One subsystem of Bacillus_amyloliquefaciens_strain_ONU_553_SEED_model (emmamglass/reconstructor), a genome-scale metabolic model of Bacillus amyloliquefaciens: 8 reactions and 5 genes.
The model file names no subsystems; reactions are grouped by the subsystem or pathway that their identifiers have in BiGG, VMH, KEGG or MetaCyc, so a group may be only a fragment of its pathway.

- D-Ribulose5-phosphate -> Formate + H+ + 3-4-dihydroxy-2-butanone4-phosphate in the cytosol_0. D ribulose 5 phosphate formate lyase L 3 4 dihydroxybutan 2 one 4 phosphate forming (EC 4.1.99.12), encoded by fig|1390.556.peg.2232 and fig|1390.556.peg.2232.
- 4--1-D-Ribitylamino-5-aminouracil + 3-4-dihydroxy-2-butanone4-phosphate <-> 2 H2O + Phosphate + H+ + 6-7-Dimethyl-8--1-D-ribityllumazine in the cytosol_0. 5 amino 6 D ribitylaminouracil butanedionetransferase (EC 2.5.1.78), encoded by fig|1390.556.peg.2231.
- H+ + 2 6-7-Dimethyl-8--1-D-ribityllumazine -> Riboflavin + 4--1-D-Ribitylamino-5-aminouracil in the cytosol_0. 6 7 Dimethyl 8 1 D ribityllumazine 6 7 dimethyl 8 1 D ribityllumazine 2 3 butanediyltransferase (EC 2.5.1.9), encoded by fig|1390.556.peg.2233.
- ATP + Riboflavin <-> ADP + FMN + H+ in the cytosol_0. ATP:riboflavin 5'-phosphotransferase (EC 2.7.1.26), encoded by fig|1390.556.peg.1735 and fig|1390.556.peg.1735.
- ATP + FMN -> PPi + FAD in the cytosol_0. ATP:FMN adenylyltransferase (EC 2.7.7.2), encoded by fig|1390.556.peg.1735 and fig|1390.556.peg.1735.
- 3 H2O + GTP -> PPi + Formate + 3 H+ + 2,5-Diamino-6-(5'-phosphoribosylamino)-4-pyrimidineone in the cytosol_0. GTP 7 8 8 9 dihydrolase diphosphate forming (EC 3.5.4.25), encoded by fig|1390.556.peg.2232.
- H2O + H+ + 2,5-Diamino-6-(5'-phosphoribosylamino)-4-pyrimidineone -> NH3 + 5-Amino-6--5-phosphoribosylaminouracil in the cytosol_0. 2 5 Diamino 6 hydroxy 4 5 phosphoribosylamino pyrimidine 2 aminohydrolase (EC 3.5.4.26), encoded by fig|1390.556.peg.2234 and fig|1390.556.peg.2234.
- NADP + 5-Amino-6--5-phosphoribitylaminouracil <-> NADPH + H+ + 5-Amino-6--5-phosphoribosylaminouracil in the cytosol_0. 5-amino-6-(5-phosphoribitylamino)uracil:NADP+ 1'-oxidoreductase (EC 1.1.1.193), encoded by fig|1390.556.peg.2234 or fig|1390.556.peg.2234.

Subsystem: Riboflavin metabolism